470565.129 (emmamglass/ProbioticsAndWomensHealth): Methane metabolism
Organism: Prevotella histicola
5 reactions and 6 genes.
The model file names no subsystems; reactions are grouped by the subsystem or pathway that their identifiers have in BiGG, VMH, KEGG or MetaCyc, so a group may be only a fragment of its pathway.
The model names genes by KEGG entries, such as pmz:HMPREF0659_A5624. These are probably homologs, not this organism's own genes.

reaction | equation | compartment | EC | gene rule | PMID
5,10-methylenetetrahydromethanopterin:glycine hydroxymethyltransferase | H4MPT + L-Serine <-> 5,10-Methylenetetrahydromethanopterin + H2O + Glycine | cytosol | 2.1.2.-, 2.1.2.1 | pmz:HMPREF0659_A5624 | -
S-FORMYLGLUTATHIONE-HYDROLASE-RXN | S-Formylglutathione + H2O <-> GSH + Formate + H+ | cytosol | 3.1.2.12 | pgi:PG_0425 | -
Fructose-Bisphosphate Aldolase, Putative | Glycerone-phosphate + Glyceraldehyde3-phosphate <-> D-fructose-1,6-bisphosphate | cytosol | 4.1.2.13 | pje:CRM71_02050 or peo:AS203_00030 | -
Fructose-1,6-Bisphosphatase, Putative / D-Fructose-1,6-Bisphosphate 1-Phosphohydrolase, Putative / Fbpase, Putative | D-fructose-1,6-bisphosphate + H2O <-> Phosphate + D-fructose-6-phosphate | cytosol | 3.1.3.11 | pfus:ADJ77_12910 | -
Phosphofructokinase | ATP + D-fructose-6-phosphate <-> ADP + H+ + D-fructose-1,6-bisphosphate | cytosol | 2.7.1.11 | pfus:ADJ77_11135 | -